One carbon pool by folate in Acinetobacter baumannii strain 470.3355
Subsystem of iCN718 strain model 470.3355, a genome-scale metabolic model of Acinetobacter baumannii strain 470.3355. It holds 9 reactions and 7 genes.

1. Methylenetetrahydrofolate dehydrogenase (NADP), EC 1.5.1.5
   5,10-Methylenetetrahydrofolate + NADP+ <-> 5,10-Methenyltetrahydrofolate + NADPH  (cytosol)
   Genes: ABAYE0812

2. Methenyltetrahydrofolate cyclohydrolase, EC 1.5.1.15, 3.5.4.9
   H2O + 5,10-Methenyltetrahydrofolate -> 10-Formyltetrahydrofolate + H+  (cytosol)
   Genes: ABAYE0812

3. Methenyltetrahydrofolate cyclohydrolase, EC 1.5.1.15, 3.5.4.9
   H2O + 5,10-Methenyltetrahydrofolate <-> 10-Formyltetrahydrofolate  (cytosol)
   Genes: ABAYE0812

4. Formyltetrahydrofolate deformylase, EC 3.5.1.10
   10-Formyltetrahydrofolate + H2O -> Formate + H+ + 5,6,7,8-Tetrahydrofolate  (cytosol)
   Genes: ABAYE3322

5. Dihydrofolate reductase, EC 1.5.1.3
   7,8-Dihydrofolate + H+ + NADPH <-> NADP+ + 5,6,7,8-Tetrahydrofolate  (cytosol)
   Genes: ABAYE3315 or ABAYE3644

6. 5 10 methylenetetrahydrofolatereductase  NADPH, EC 1.5.1.20
   2 H+ + 5,10-Methylenetetrahydrofolate + NADPH -> 5-Methyltetrahydrofolate + NADP+  (cytosol)
   Genes: ABAYE1141 or ABAYE1792

7. 5,10-methylenetetrahydrofolate reductase (NADH), EC 1.5.1.20
   2 H+ + 5,10-Methylenetetrahydrofolate + NADH <-> 5-Methyltetrahydrofolate + NAD+  (cytosol)
   Genes: ABAYE1141 or ABAYE1792

8. Thymidylate synthase, EC 2.1.1.45
   DUMP C9H11N2O8P + 5,10-Methylenetetrahydrofolate -> 7,8-Dihydrofolate + DTMP C10H13N2O8P  (cytosol)
   Genes: ABAYE3314

9. Dihydrofolate reductase (NAD+), EC 1.5.1.3
   7,8-Dihydrofolate + H+ + NADH -> NAD+ + 5,6,7,8-Tetrahydrofolate  (cytosol)
   Genes: ABAYE3315 or ABAYE3644

Genes: ABAYE3315, ABAYE3644, ABAYE0812, ABAYE1141, ABAYE1792, ABAYE3314, ABAYE3322